Terpenoid backbone biosynthesis in Shigella flexneri 4343 70
Subsystem of AGORA2 Shigella flexneri 4343 70, a genome-scale metabolic model of Shigella flexneri 4343 70, version 2.01. It holds 15 reactions and 9 genes.

- Glyceraldehyde 3-phosphate + H+ + Pyruvate => CO2 + 1-deoxy-D-xylulose 5-phosphate in the cytosol. 1-deoxy-D-xylulose 5-phosphate synthase (EC 4.1.3.37), encoded by 766160.3.544.peg. MetaNetX MNXR55306.
- 1-deoxy-D-xylulose 5-phosphate + H+ + NADPH <=> 2-C-methyl-D-erythritol 4-phosphate + NADP+ in the cytosol. 1-deoxy-D-xylulose reductoisomerase, reversible (EC 1.1.1.267), encoded by SF434370_RS17500. MetaNetX MNXR1818.
- 2-C-methyl-D-erythritol 4-phosphate + CTP + H+ => 4-(cytidine 5-diphospho)-2-C-methyl-D-erythritol + Diphosphate in the cytosol. 2-C-methyl-D-erythritol 4-phosphate cytidylyltransferase (EC 2.7.7.60), encoded by SF434370_RS07170. MetaNetX MNXR69431.
- 4-(cytidine 5-diphospho)-2-C-methyl-D-erythritol + ATP => 2-phospho-4-(cytidine 5-diphospho)-2-C-methyl-D-erythritol + ADP + H+ in the cytosol. 4-(cytidine 5-diphospho)-2-C-methyl-D-erythritol kinase (EC 2.7.1.148), encoded by SF434370_RS12720. MetaNetX MNXR1102.
- 2-phospho-4-(cytidine 5-diphospho)-2-C-methyl-D-erythritol => 2-C-methyl-D-erythritol 2,4-cyclodiphosphate + CMP in the cytosol. 2-C-methyl-D-erythritol 2,4-cyclodiphosphate synthase (EC 4.6.1.12), encoded by SF434370_RS07175. MetaNetX MNXR3474.
- 2-C-methyl-D-erythritol 2,4-cyclodiphosphate + NADH => 1-hydroxy-2-methyl-2-(E)-butenyl 4-diphosphate + H2O + NAD+ in the cytosol. 2C-methyl-D-erythritol 2,4 cyclodiphosphate dehydratase (EC 1.17.7.1), encoded by SF434370_RS08180. MetaNetX MNXR55700.
- 1-hydroxy-2-methyl-2-(E)-butenyl 4-diphosphate + H+ + NADH => Dimethylallyl diphosphate + H2O + NAD+ in the cytosol. 1-hydroxy-2-methyl-2-(E)-butenyl 4-diphosphate reductase (dmpp) (EC 1.17.1.2), encoded by SF434370_RS18155. MetaNetX MNXR68731.
- 1-hydroxy-2-methyl-2-(E)-butenyl 4-diphosphate + H+ + NADPH <=> Dimethylallyl diphosphate + H2O + NADP+ in the cytosol. 4-hydroxy-3-methylbut-2-enyl diphosphate reductase (NADP), reversible (EC 1.17.1.2), encoded by SF434370_RS18155. MetaNetX MNXR71767.
- 1-hydroxy-2-methyl-2-(E)-butenyl 4-diphosphate + H+ + NADH => H2O + Isopentenyl diphosphate + NAD+ in the cytosol. 1-hydroxy-2-methyl-2-(E)-butenyl 4-diphosphate reductase (ipdp) (EC 1.17.1.2), encoded by SF434370_RS18155. MetaNetX MNXR55660.
- 2-trans,6-trans,10-trans-geranylgeranyl diphosphate(3-) + Isopentenyl diphosphate => all-trans-Pentaprenyl diphosphate + Diphosphate in the cytosol. geranylgeranyltranstransferase (EC 2.5.1.81), encoded by SF434370_RS05410. MetaNetX MNXR71442.
- Isopentenyl diphosphate + all-trans-Pentaprenyl diphosphate => all-trans-Hexaprenyl diphosphate + Diphosphate in the cytosol. trans-pentaprenyltranstransferase (EC 2.5.1.90), encoded by SF434370_RS05410. MetaNetX MNXR74519.
- all-trans-Hexaprenyl diphosphate + Isopentenyl diphosphate => all-trans-Heptaprenyl diphosphate + Diphosphate in the cytosol. trans-hexaprenyltranstransferase (EC 2.5.1.30), encoded by SF434370_RS05410. MetaNetX MNXR69238.
- all-trans-Heptaprenyl diphosphate + Isopentenyl diphosphate => all-trans-Octaprenyl diphosphate + Diphosphate in the cytosol. all-trans-Heptaprenyltransferase (EC 2.5.1.90), encoded by SF434370_RS05410. MetaNetX MNXR74518.
- 1-hydroxy-2-methyl-2-(E)-butenyl 4-diphosphate + H+ + NADPH => H2O + Isopentenyl diphosphate + NADP+ in the cytosol. isopentenyl-diphosphateNAD(P)+ oxidoreductase (EC 1.17.1.2), encoded by SF434370_RS18155. MetaNetX MNXR57060.
- 4-hydroxybenzoate + all-trans-Nonaprenyl diphosphate; solanesyl diphosphate <=> Nonaprenyl-4-hydroxybenzoate + Diphosphate in the cytosol. solanesyl-diphosphate:4-hydroxybenzoate nonaprenyltransferase, encoded by SF434370_RS05000.

Genes: SF434370_RS12720, SF434370_RS18155, SF434370_RS17500, 766160.3.544.peg, SF434370_RS05410, SF434370_RS08180, SF434370_RS07175, SF434370_RS07170, SF434370_RS05000